One subsystem of ecModel_batch (SysBioChalmers/EnzymeConstrained_humanModels), a genome-scale metabolic model of Homo sapiens: 19 reactions and 11 genes.

1. HMR_0561
   0.0001 1-acylglycerol-3P-10,13,16,19-doco + 0.0001 1-acylglycerol-3P-10,13,16-docosa + 0.0001 1-acylglycerol-3P-10-heptade + 0.0001 1-acylglycerol-3P-11,14,17-eico + 0.0001 1-acylglycerol-3P-11,14-eicosa + 0.0001 1-acylglycerol-3P-11-docose + 0.0001 1-acylglycerol-3P-11-eico + 0.0001 1-acylglycerol-3P-12,15,18,21-tetra + 0.0001 1-acylglycerol-3P-13,16,19-doco + 0.0001 1-acylglycerol-3P-13,16-docosa + 0.0001 1-acylglycerol-3P-13-docose + 0.0001 1-acylglycerol-3P-13-eicose + 0.0001 1-acylglycerol-3P-13-octade + 0.0001 1-acylglycerol-3P-15-tetra + 0.0081 1-acylglycerol-3P-4,7,10,13,16,19-doco + 0.0016 1-acylglycerol-3P-4,7,10,13,16-docosa + 0.0003 1-acylglycerol-3P-5,8,11,14,17-eico + 0.0001 1-acylglycerol-3P-5,8,11-eico + 0.0001 1-acylglycerol-3P-5-tetrade + 0.0001 1-acylglycerol-3P-6,9,12,15,18,21-tetra + 0.0001 1-acylglycerol-3P-6,9,12,15,18-tetraco + 0.0025 1-acylglycerol-3P-6,9,12,15-octa + 0.0001 1-acylglycerol-3P-6,9-octa + 0.0018 1-acylglycerol-3P-7,10,13,16,19-docosa + 0.0032 1-acylglycerol-3P-7,10,13,16-docosa + 0.0229 1-acylglycerol-3P-7-hexade + 0.0001 1-acylglycerol-3P-7-octade + 0.0001 1-acylglycerol-3P-7-tetrade + 0.0001 1-acylglycerol-3P-8,11,14,17-eico + 0.0001 1-acylglycerol-3P-8,11-eico + 0.0001 1-acylglycerol-3P-9,12,15,18,21-tetra + 0.0001 1-acylglycerol-3P-9,12,15,18-tetraco + 0.0001 1-acylglycerol-3P-9-eicose + 0.0001 1-acylglycerol-3P-9-heptade + 0.0001 1-acylglycerol-3P-9-octade + 0.0001 1-acylglycerol-3P-9-tetrade + 0.0521 1-acylglycerol-3P-arach + 0.0217 1-acylglycerol-3P-cis-vac + 0.0023 1-acylglycerol-3P-dihomo-gamma + 0.0001 1-acylglycerol-3P-docosa + 0.0001 1-acylglycerol-3P-eico + 0.003 1-acylglycerol-3P-gamma-lin + 0.0001 1-acylglycerol-3P-heneico + 0.0001 1-acylglycerol-3P-heptade + 0.0001 1-acylglycerol-3P-hexacosa + 0.0001 1-acylglycerol-3P-hexecose + 0.0001 1-acylglycerol-3P-laur + 0.281 1-acylglycerol-3P-lin + 0.0119 1-acylglycerol-3P-linolen + 0.0024 1-acylglycerol-3P-myrist + 0.0001 1-acylglycerol-3P-nanode + 0.4226 1-acylglycerol-3P-ol + 0.12 1-acylglycerol-3P-palm + 0.0001 1-acylglycerol-3P-palmn + 0.0001 1-acylglycerol-3P-pentade + 0.0384 1-acylglycerol-3P-stea + 0.0001 1-acylglycerol-3P-tetraco + 0.0001 1-acylglycerol-3P-trico + 0.0001 1-acylglycerol-3P-tridec → 1-acylglycerol-3P-bile-PC pool  (cytosol)

2. HMR_5238
   LDL remnant → 25 2-lysolecithin pool + apoB100 + 110 CDP-diacylglycerol-LD-PI pool + 220 H+ + 425 PC-LD pool + 30 PE-LD pool + 160 SM pool  (lysosome)

3. HMR_5247
   chylomicron remnant → 2-lysolecithin pool + apoB48 + apoE + 2 cholesterol + 3 cholesterol-ester pool + 2 H+ + PC-LD pool + PE-LD pool + PI pool + PS-LD pool + SM pool + 90 TAG-chylomicron pool  (lysosome)

4. cholesterol-ester pool formation and breakdown
   cholesterol-ester pool → 0.0004 cholesterol-ester-10,13,16,19-docosa + 0.0004 cholesterol-ester-10,13,16-docosa + 0.0004 cholesterol-ester-10-hepta + 0.0004 cholesterol-ester-11,14,17-eico + 0.0004 cholesterol-ester-11,14-eicosa + 0.0004 cholesterol-ester-11-docose + 0.0004 cholesterol-ester-11-eico + 0.0004 cholesterol-ester-12,15,18,21-tetracosa + 0.0004 cholesterol-ester-13,16,19-doco + 0.0004 cholesterol-ester-13,16-docosa + 0.0004 cholesterol-ester-13-docose + 0.0004 cholesterol-ester-13-eicose + 0.0004 cholesterol-ester-13-octade + 0.0004 cholesterol-ester-15-tetra + 0.0278 cholesterol-ester-4,7,10,13,16,19-doco + 0.0038 cholesterol-ester-4,7,10,13,16-docosa + 0.0116 cholesterol-ester-5,8,11,14,17-eico + 0.0004 cholesterol-ester-5,8,11-eico + 0.0004 cholesterol-ester-5-tetra + 0.0004 cholesterol-ester-6,9,12,15,18,21-tetra + 0.0004 cholesterol-ester-6,9,12,15,18-tetraco + 0.0025 cholesterol-ester-6,9,12,15-octa + 0.0004 cholesterol-ester-6,9-octa + 0.0059 cholesterol-ester-7,10,13,16,19-docosa + 0.0014 cholesterol-ester-7,10,13,16-docosa + 0.0004 cholesterol-ester-7-hexa + 0.0004 cholesterol-ester-7-octade + 0.0004 cholesterol-ester-7-tetrade + 0.0115 cholesterol-ester-8,11,14,17-eico + 0.0004 cholesterol-ester-8,11-eico + 0.0004 cholesterol-ester-9,12,15,18,21-tetra + 0.0004 cholesterol-ester-9,12,15,18-tetraco + 0.0004 cholesterol-ester-9-eicose + 0.0004 cholesterol-ester-9-heptade + 0.0004 cholesterol-ester-9-octa + 0.0004 cholesterol-ester-9-tetrade + 0.1083 cholesterol-ester-arach + 0.025 cholesterol-ester-cis-vac + 0.0215 cholesterol-ester-dihomo-gamma + 0.0004 cholesterol-ester-docosa + 0.0004 cholesterol-ester-eico + 0.0029 cholesterol-ester-gamma-lin + 0.0004 cholesterol-ester-heneico + 0.0004 cholesterol-ester-hepta + 0.0004 cholesterol-ester-hexacosa + 0.0004 cholesterol-ester-hexecose + 0.0004 cholesterol-ester-laur + 0.1915 cholesterol-ester-lin + 0.0084 cholesterol-ester-linolen + 0.0133 cholesterol-ester-myrist + 0.0004 cholesterol-ester-nanode + 0.1545 cholesterol-ester-ol + 0.222 cholesterol-ester-palm + 0.0219 cholesterol-ester-palmn + 0.0004 cholesterol-ester-penta + 0.1498 cholesterol-ester-stea + 0.0004 cholesterol-ester-tetraco + 0.0004 cholesterol-ester-trico + 0.0004 cholesterol-ester-tridec  (lysosome)

5. cholesterol-ester pool formation and breakdown (reversible)
   0.0004 cholesterol-ester-10,13,16,19-docosa + 0.0004 cholesterol-ester-10,13,16-docosa + 0.0004 cholesterol-ester-10-hepta + 0.0004 cholesterol-ester-11,14,17-eico + 0.0004 cholesterol-ester-11,14-eicosa + 0.0004 cholesterol-ester-11-docose + 0.0004 cholesterol-ester-11-eico + 0.0004 cholesterol-ester-12,15,18,21-tetracosa + 0.0004 cholesterol-ester-13,16,19-doco + 0.0004 cholesterol-ester-13,16-docosa + 0.0004 cholesterol-ester-13-docose + 0.0004 cholesterol-ester-13-eicose + 0.0004 cholesterol-ester-13-octade + 0.0004 cholesterol-ester-15-tetra + 0.0278 cholesterol-ester-4,7,10,13,16,19-doco + 0.0038 cholesterol-ester-4,7,10,13,16-docosa + 0.0116 cholesterol-ester-5,8,11,14,17-eico + 0.0004 cholesterol-ester-5,8,11-eico + 0.0004 cholesterol-ester-5-tetra + 0.0004 cholesterol-ester-6,9,12,15,18,21-tetra + 0.0004 cholesterol-ester-6,9,12,15,18-tetraco + 0.0025 cholesterol-ester-6,9,12,15-octa + 0.0004 cholesterol-ester-6,9-octa + 0.0059 cholesterol-ester-7,10,13,16,19-docosa + 0.0014 cholesterol-ester-7,10,13,16-docosa + 0.0004 cholesterol-ester-7-hexa + 0.0004 cholesterol-ester-7-octade + 0.0004 cholesterol-ester-7-tetrade + 0.0115 cholesterol-ester-8,11,14,17-eico + 0.0004 cholesterol-ester-8,11-eico + 0.0004 cholesterol-ester-9,12,15,18,21-tetra + 0.0004 cholesterol-ester-9,12,15,18-tetraco + 0.0004 cholesterol-ester-9-eicose + 0.0004 cholesterol-ester-9-heptade + 0.0004 cholesterol-ester-9-octa + 0.0004 cholesterol-ester-9-tetrade + 0.1083 cholesterol-ester-arach + 0.025 cholesterol-ester-cis-vac + 0.0215 cholesterol-ester-dihomo-gamma + 0.0004 cholesterol-ester-docosa + 0.0004 cholesterol-ester-eico + 0.0029 cholesterol-ester-gamma-lin + 0.0004 cholesterol-ester-heneico + 0.0004 cholesterol-ester-hepta + 0.0004 cholesterol-ester-hexacosa + 0.0004 cholesterol-ester-hexecose + 0.0004 cholesterol-ester-laur + 0.1915 cholesterol-ester-lin + 0.0084 cholesterol-ester-linolen + 0.0133 cholesterol-ester-myrist + 0.0004 cholesterol-ester-nanode + 0.1545 cholesterol-ester-ol + 0.222 cholesterol-ester-palm + 0.0219 cholesterol-ester-palmn + 0.0004 cholesterol-ester-penta + 0.1498 cholesterol-ester-stea + 0.0004 cholesterol-ester-tetraco + 0.0004 cholesterol-ester-trico + 0.0004 cholesterol-ester-tridec → cholesterol-ester pool  (lysosome)

6. (arm)
   1-acylglycerol-VLDL pool + H2O → pmet_HMR_0010  (cytosol)
   Genes: MGLL or ABHD12 or ABHD6

7. (No1)
   0.00024582 prot_Q99685 [extracellular] + pmet_HMR_0010 [cytosol] → glycerol [cytosol] + fatty acid-VLDL pool [cytosol]
   Genes: MGLL

8. (No2)
   0.00024582 prot_Q8N2K0 [extracellular] + pmet_HMR_0010 [cytosol] → glycerol [cytosol] + fatty acid-VLDL pool [cytosol]
   Genes: ABHD12

9. (No3)
   0.00024582 prot_Q9BV23 [extracellular] + pmet_HMR_0010 [cytosol] → glycerol [cytosol] + fatty acid-VLDL pool [cytosol]
   Genes: ABHD6

10. HMR_0553
   0.0001 (10Z)-heptadecenoyl-CoA + 0.0001 (11Z)-docosenoyl-CoA + 0.0001 (11Z)-eicosenoyl-CoA + 0.0001 (11Z,14Z)-eicosadienoyl-CoA + 0.0001 (11Z,14Z,17Z)-eicosatrienoyl-CoA + 0.0001 (13Z)-docosenoyl-CoA + 0.0001 (13Z)-eicosenoyl-CoA + 0.0001 (13Z)-octadecenoyl-CoA + 0.0001 (13Z,16Z)-docosadienoyl-CoA + 0.0001 (15Z)-tetracosenoyl-CoA + 0.0016 (4Z,7Z,10Z,13Z,16Z)-docosapentaenoyl-CoA + 0.0081 (4Z,7Z,10Z,13Z,16Z,19Z)-docosahexaenoyl-CoA + 0.0001 (5Z,8Z,11Z)-eicosatrienoyl-CoA + 0.0003 (5Z,8Z,11Z,14Z,17Z)-eicosapentaenoyl-CoA + 0.0001 (6Z,9Z)-octadecadienoyl-CoA + 0.0025 (6Z,9Z,12Z,15Z)-octadecatetraenoyl-CoA + 0.0001 (6Z,9Z,12Z,15Z,18Z)-tetracosapentaenoyl-CoA + 0.0001 (6Z,9Z,12Z,15Z,18Z,21Z)-tetracosahexaenoyl-CoA + 0.0001 (7Z)-octadecenoyl-CoA + 0.0001 (7Z)-tetradecenoyl-CoA + 0.0032 (7Z,10Z,13Z,16Z)-docosatetraenoyl-CoA + 0.0018 (7Z,10Z,13Z,16Z,19Z)-docosapentaenoyl-CoA + 0.0001 (8Z,11Z)-eicosadienoyl-CoA + 0.0001 (8Z,11Z,14Z,17Z)-eicosatetraenoyl-CoA + 0.0001 (9E)-octadecenoyl-CoA + 0.0001 (9E)-tetradecenoyl-CoA + 0.0001 (9Z,12Z,15Z,18Z)-tetracosatetraenoyl-CoA + 0.0001 (9Z,12Z,15Z,18Z,21Z)-tetracosapentaenoyl-CoA + 0.0001 10,13,16,19-docosatetraenoyl-CoA + 0.0001 10,13,16-docosatrienoyl-CoA + 0.0001 12,15,18,21-tetracosatetraenoyl-CoA + 0.0001 13,16,19-docosatrienoyl-CoA + 0.0001 5-tetradecenoyl-CoA + 0.0229 7-hexadecenoyl-CoA + 0.0001 9-eicosenoyl-CoA + 0.0001 9-heptadecenoyl-CoA + 0.0521 arachidonyl-CoA + 0.0217 cis-vaccenoyl-CoA + 0.0023 dihomo-gamma-linolenoyl-CoA + 0.0001 docosanoyl-CoA + 0.0001 eicosanoyl-CoA + 0.003 gamma-linolenoyl-CoA + 0.0001 heneicosanoyl-CoA + 0.0001 heptadecanoyl-CoA + 0.0001 hexacosanoyl-CoA + 0.0001 hexacosenoyl-CoA + 0.0001 lauroyl-CoA + 0.0119 linolenoyl-CoA + 0.281 linoleoyl-CoA + 0.0024 myristoyl-CoA + 0.0001 nonadecanoyl-CoA + 0.4226 oleoyl-CoA + 0.0001 palmitoleoyl-CoA + 0.12 palmitoyl-CoA + 0.0001 pentadecanoyl-CoA + 0.0384 stearoyl-CoA + 0.0001 tetracosanoyl-CoA + 0.0001 tricosanoyl-CoA + 0.0001 tridecanoyl-CoA → acyl-CoA-bile-PC pool  (cytosol)

11. HMR_0031
   0.19 1,2-diacylglycerol-LD-TAG pool + 0.0014 1-acyl-PE pool + 0.0024 1-radyl-2-acyl-sn-glycero-3-phosphocholine + 0.0006 2-lysolecithin pool + 0.005 cholesterol + 0.34 cholesterol-ester pool + 0.0008 O-1-alk-1-enyl-2-acyl-sn-glycero-3-phosphoethanolamine + 0.0092 PC-LD pool + 0.0034 PE-LD pool + 0.0016 PI pool + 0.0002 PS-LD pool + 0.0004 SM pool + 0.44 TAG-LD pool + 0.005 fatty acid pool → lipid droplet  (cytosol)
   Genes: PLIN3 or BSCL2 or FITM2

12. (arm)
   lipid droplet → pmet_HMR_0032  (cytosol)
   Genes: PRKACA or PRKACB or PPP1CA or PPP1CC or PPP1CB

13. (No1)
   0.00050186 prot_P17612 [extracellular] + pmet_HMR_0032 [cytosol] → 0.19 1,2-diacylglycerol-LD-TAG pool [cytosol] + 0.0014 1-acyl-PE pool [cytosol] + 0.0024 1-radyl-2-acyl-sn-glycero-3-phosphocholine [cytosol] + 0.0006 2-lysolecithin pool [cytosol] + 0.005 cholesterol [cytosol] + 0.34 cholesterol-ester pool [cytosol] + 0.0008 O-1-alk-1-enyl-2-acyl-sn-glycero-3-phosphoethanolamine [cytosol] + 0.0092 PC-LD pool [cytosol] + 0.0034 PE-LD pool [cytosol] + 0.0016 PI pool [cytosol] + 0.0002 PS-LD pool [cytosol] + 0.0004 SM pool [cytosol] + 0.44 TAG-LD pool [cytosol] + 0.005 fatty acid pool [cytosol]
   Genes: PRKACA

14. (No2)
   0.00050186 prot_P22694 [extracellular] + pmet_HMR_0032 [cytosol] → 0.19 1,2-diacylglycerol-LD-TAG pool [cytosol] + 0.0014 1-acyl-PE pool [cytosol] + 0.0024 1-radyl-2-acyl-sn-glycero-3-phosphocholine [cytosol] + 0.0006 2-lysolecithin pool [cytosol] + 0.005 cholesterol [cytosol] + 0.34 cholesterol-ester pool [cytosol] + 0.0008 O-1-alk-1-enyl-2-acyl-sn-glycero-3-phosphoethanolamine [cytosol] + 0.0092 PC-LD pool [cytosol] + 0.0034 PE-LD pool [cytosol] + 0.0016 PI pool [cytosol] + 0.0002 PS-LD pool [cytosol] + 0.0004 SM pool [cytosol] + 0.44 TAG-LD pool [cytosol] + 0.005 fatty acid pool [cytosol]
   Genes: PRKACB

15. (No3)
   1.634e-06 prot_P62136 [extracellular] + pmet_HMR_0032 [cytosol] → 0.19 1,2-diacylglycerol-LD-TAG pool [cytosol] + 0.0014 1-acyl-PE pool [cytosol] + 0.0024 1-radyl-2-acyl-sn-glycero-3-phosphocholine [cytosol] + 0.0006 2-lysolecithin pool [cytosol] + 0.005 cholesterol [cytosol] + 0.34 cholesterol-ester pool [cytosol] + 0.0008 O-1-alk-1-enyl-2-acyl-sn-glycero-3-phosphoethanolamine [cytosol] + 0.0092 PC-LD pool [cytosol] + 0.0034 PE-LD pool [cytosol] + 0.0016 PI pool [cytosol] + 0.0002 PS-LD pool [cytosol] + 0.0004 SM pool [cytosol] + 0.44 TAG-LD pool [cytosol] + 0.005 fatty acid pool [cytosol]
   Genes: PPP1CA

16. (No4)
   1.634e-06 prot_P36873 [extracellular] + pmet_HMR_0032 [cytosol] → 0.19 1,2-diacylglycerol-LD-TAG pool [cytosol] + 0.0014 1-acyl-PE pool [cytosol] + 0.0024 1-radyl-2-acyl-sn-glycero-3-phosphocholine [cytosol] + 0.0006 2-lysolecithin pool [cytosol] + 0.005 cholesterol [cytosol] + 0.34 cholesterol-ester pool [cytosol] + 0.0008 O-1-alk-1-enyl-2-acyl-sn-glycero-3-phosphoethanolamine [cytosol] + 0.0092 PC-LD pool [cytosol] + 0.0034 PE-LD pool [cytosol] + 0.0016 PI pool [cytosol] + 0.0002 PS-LD pool [cytosol] + 0.0004 SM pool [cytosol] + 0.44 TAG-LD pool [cytosol] + 0.005 fatty acid pool [cytosol]
   Genes: PPP1CC

17. (No5)
   1.634e-06 prot_P62140 [extracellular] + pmet_HMR_0032 [cytosol] → 0.19 1,2-diacylglycerol-LD-TAG pool [cytosol] + 0.0014 1-acyl-PE pool [cytosol] + 0.0024 1-radyl-2-acyl-sn-glycero-3-phosphocholine [cytosol] + 0.0006 2-lysolecithin pool [cytosol] + 0.005 cholesterol [cytosol] + 0.34 cholesterol-ester pool [cytosol] + 0.0008 O-1-alk-1-enyl-2-acyl-sn-glycero-3-phosphoethanolamine [cytosol] + 0.0092 PC-LD pool [cytosol] + 0.0034 PE-LD pool [cytosol] + 0.0016 PI pool [cytosol] + 0.0002 PS-LD pool [cytosol] + 0.0004 SM pool [cytosol] + 0.44 TAG-LD pool [cytosol] + 0.005 fatty acid pool [cytosol]
   Genes: PPP1CB

18. acyl-CoA pool formation and breakdown
   acyl-CoA pool → 0.0004 (10Z)-heptadecenoyl-CoA + 0.0004 (11Z)-docosenoyl-CoA + 0.0004 (11Z)-eicosenoyl-CoA + 0.0004 (11Z,14Z)-eicosadienoyl-CoA + 0.0004 (11Z,14Z,17Z)-eicosatrienoyl-CoA + 0.0004 (13Z)-docosenoyl-CoA + 0.0004 (13Z)-eicosenoyl-CoA + 0.0004 (13Z)-octadecenoyl-CoA + 0.0004 (13Z,16Z)-docosadienoyl-CoA + 0.0004 (15Z)-tetracosenoyl-CoA + 0.0038 (4Z,7Z,10Z,13Z,16Z)-docosapentaenoyl-CoA + 0.0278 (4Z,7Z,10Z,13Z,16Z,19Z)-docosahexaenoyl-CoA + 0.0004 (5Z,8Z,11Z)-eicosatrienoyl-CoA + 0.0116 (5Z,8Z,11Z,14Z,17Z)-eicosapentaenoyl-CoA + 0.0004 (6Z,9Z)-octadecadienoyl-CoA + 0.0025 (6Z,9Z,12Z,15Z)-octadecatetraenoyl-CoA + 0.0004 (6Z,9Z,12Z,15Z,18Z)-tetracosapentaenoyl-CoA + 0.0004 (6Z,9Z,12Z,15Z,18Z,21Z)-tetracosahexaenoyl-CoA + 0.0004 (7Z)-octadecenoyl-CoA + 0.0004 (7Z)-tetradecenoyl-CoA + 0.0014 (7Z,10Z,13Z,16Z)-docosatetraenoyl-CoA + 0.0059 (7Z,10Z,13Z,16Z,19Z)-docosapentaenoyl-CoA + 0.0004 (8Z,11Z)-eicosadienoyl-CoA + 0.0115 (8Z,11Z,14Z,17Z)-eicosatetraenoyl-CoA + 0.0004 (9E)-octadecenoyl-CoA + 0.0004 (9E)-tetradecenoyl-CoA + 0.0004 (9Z,12Z,15Z,18Z)-tetracosatetraenoyl-CoA + 0.0004 (9Z,12Z,15Z,18Z,21Z)-tetracosapentaenoyl-CoA + 0.0004 10,13,16,19-docosatetraenoyl-CoA + 0.0004 10,13,16-docosatrienoyl-CoA + 0.0004 12,15,18,21-tetracosatetraenoyl-CoA + 0.0004 13,16,19-docosatrienoyl-CoA + 0.0004 5-tetradecenoyl-CoA + 0.0004 7-hexadecenoyl-CoA + 0.0004 9-eicosenoyl-CoA + 0.0004 9-heptadecenoyl-CoA + 0.1083 arachidonyl-CoA + 0.025 cis-vaccenoyl-CoA + 0.0215 dihomo-gamma-linolenoyl-CoA + 0.0004 docosanoyl-CoA + 0.0004 eicosanoyl-CoA + 0.0029 gamma-linolenoyl-CoA + 0.0004 heneicosanoyl-CoA + 0.0004 heptadecanoyl-CoA + 0.0004 hexacosanoyl-CoA + 0.0004 hexacosenoyl-CoA + 0.0004 lauroyl-CoA + 0.0084 linolenoyl-CoA + 0.1915 linoleoyl-CoA + 0.0133 myristoyl-CoA + 0.0004 nonadecanoyl-CoA + 0.1545 oleoyl-CoA + 0.0219 palmitoleoyl-CoA + 0.222 palmitoyl-CoA + 0.0004 pentadecanoyl-CoA + 0.1498 stearoyl-CoA + 0.0004 tetracosanoyl-CoA + 0.0004 tricosanoyl-CoA + 0.0004 tridecanoyl-CoA  (cytosol)

19. acyl-CoA pool formation and breakdown (reversible)
   0.0004 (10Z)-heptadecenoyl-CoA + 0.0004 (11Z)-docosenoyl-CoA + 0.0004 (11Z)-eicosenoyl-CoA + 0.0004 (11Z,14Z)-eicosadienoyl-CoA + 0.0004 (11Z,14Z,17Z)-eicosatrienoyl-CoA + 0.0004 (13Z)-docosenoyl-CoA + 0.0004 (13Z)-eicosenoyl-CoA + 0.0004 (13Z)-octadecenoyl-CoA + 0.0004 (13Z,16Z)-docosadienoyl-CoA + 0.0004 (15Z)-tetracosenoyl-CoA + 0.0038 (4Z,7Z,10Z,13Z,16Z)-docosapentaenoyl-CoA + 0.0278 (4Z,7Z,10Z,13Z,16Z,19Z)-docosahexaenoyl-CoA + 0.0004 (5Z,8Z,11Z)-eicosatrienoyl-CoA + 0.0116 (5Z,8Z,11Z,14Z,17Z)-eicosapentaenoyl-CoA + 0.0004 (6Z,9Z)-octadecadienoyl-CoA + 0.0025 (6Z,9Z,12Z,15Z)-octadecatetraenoyl-CoA + 0.0004 (6Z,9Z,12Z,15Z,18Z)-tetracosapentaenoyl-CoA + 0.0004 (6Z,9Z,12Z,15Z,18Z,21Z)-tetracosahexaenoyl-CoA + 0.0004 (7Z)-octadecenoyl-CoA + 0.0004 (7Z)-tetradecenoyl-CoA + 0.0014 (7Z,10Z,13Z,16Z)-docosatetraenoyl-CoA + 0.0059 (7Z,10Z,13Z,16Z,19Z)-docosapentaenoyl-CoA + 0.0004 (8Z,11Z)-eicosadienoyl-CoA + 0.0115 (8Z,11Z,14Z,17Z)-eicosatetraenoyl-CoA + 0.0004 (9E)-octadecenoyl-CoA + 0.0004 (9E)-tetradecenoyl-CoA + 0.0004 (9Z,12Z,15Z,18Z)-tetracosatetraenoyl-CoA + 0.0004 (9Z,12Z,15Z,18Z,21Z)-tetracosapentaenoyl-CoA + 0.0004 10,13,16,19-docosatetraenoyl-CoA + 0.0004 10,13,16-docosatrienoyl-CoA + 0.0004 12,15,18,21-tetracosatetraenoyl-CoA + 0.0004 13,16,19-docosatrienoyl-CoA + 0.0004 5-tetradecenoyl-CoA + 0.0004 7-hexadecenoyl-CoA + 0.0004 9-eicosenoyl-CoA + 0.0004 9-heptadecenoyl-CoA + 0.1083 arachidonyl-CoA + 0.025 cis-vaccenoyl-CoA + 0.0215 dihomo-gamma-linolenoyl-CoA + 0.0004 docosanoyl-CoA + 0.0004 eicosanoyl-CoA + 0.0029 gamma-linolenoyl-CoA + 0.0004 heneicosanoyl-CoA + 0.0004 heptadecanoyl-CoA + 0.0004 hexacosanoyl-CoA + 0.0004 hexacosenoyl-CoA + 0.0004 lauroyl-CoA + 0.0084 linolenoyl-CoA + 0.1915 linoleoyl-CoA + 0.0133 myristoyl-CoA + 0.0004 nonadecanoyl-CoA + 0.1545 oleoyl-CoA + 0.0219 palmitoleoyl-CoA + 0.222 palmitoyl-CoA + 0.0004 pentadecanoyl-CoA + 0.1498 stearoyl-CoA + 0.0004 tetracosanoyl-CoA + 0.0004 tricosanoyl-CoA + 0.0004 tridecanoyl-CoA → acyl-CoA pool  (cytosol)

Genes: PLIN3, BSCL2, FITM2, MGLL, ABHD12, ABHD6, PRKACA, PRKACB, PPP1CA, PPP1CC, PPP1CB

Subsystem: Pool reactions